One subsystem of Model Exported from COBRA Toolbox (hongzhonglu/yeast_GEM_multi_omics_analysis), a genome-scale metabolic model of Saccharomyces cerevisiae S288C: 28 reactions and 39 genes.

1. aldehyde dehydrogenase (acetylaldehyde, NAD)
   acetaldehyde + H2O + NAD -> acetate + 2 H+ + NADH  (cytoplasm)
   Genes: ALD4 [YOR374W]

2. D-fructose 1-phosphate D-glyceraldehyde-3-phosphate-lyase
   D-fructose 1-phosphate <-> D-glyceraldehyde + dihydroxyacetone phosphate  (cytoplasm)
   Genes: FBA1 [YKL060C]

3. fructose-bisphosphate aldolase
   D-fructose 1,6-bisphosphate <-> dihydroxyacetone phosphate + glyceraldehyde 3-phosphate  (cytoplasm)
   Genes: FBA1 [YKL060C]

4. sedoheptulose 1,7-bisphosphate D-glyceraldehyde-3-phosphate-lyase
   sedoheptulose 1,7-bisphosphate <-> D-erythrose 4-phosphate + dihydroxyacetone phosphate  (cytoplasm)
   Genes: FBA1 [YKL060C]

5. triose-phosphate isomerase
   dihydroxyacetone phosphate <-> glyceraldehyde 3-phosphate  (cytoplasm)
   Genes: TPI1 [YDR050C]

6. glyceraldehyde-3-phosphate dehydrogenase
   glyceraldehyde 3-phosphate + NAD + phosphate <-> 1,3-bisphospho-D-glycerate + H+ + NADH  (cytoplasm)
   Genes: TDH3 [YGR192C] or TDH1 [YJL052W] or TDH2 [YJR009C]

7. diphosphoglyceromutase
   1,3-bisphospho-D-glycerate <-> 2,3-bisphospho-D-glyceric acid + H+  (cytoplasm)
   Genes: GPM1 [YKL152C]

8. phosphoglycerate kinase
   1,3-bisphospho-D-glycerate + ADP <-> 3-phosphonato-D-glycerate(3-) + ATP  (cytoplasm)
   Genes: PGK1 [YCR012W]

9. phosphoglycerate mutase
   3-phosphonato-D-glycerate(3-) <-> 2-phospho-D-glyceric acid  (cytoplasm)
   Genes: YOR283W or GPM1 [YKL152C]

10. enolase
   2-phospho-D-glyceric acid <-> H2O + phosphoenolpyruvate  (cytoplasm)
   Genes: ERR2 [YPL281C] or ENO1 [YGR254W] or ENO2 [YHR174W] or ERR3 [YMR323W] or ERR1 [YOR393W]

11. pyruvate kinase
   ADP + H+ + phosphoenolpyruvate -> ATP + pyruvate  (cytoplasm)
   Genes: CDC19 [YAL038W] or PYK2 [YOR347C]

12. pyruvate decarboxylase
   H+ + pyruvate -> acetaldehyde + carbon dioxide  (cytoplasm)
   Genes: PDC6 [YGR087C] or PDC1 [YLR044C] or PDC5 [YLR134W]

13. aldehyde dehydrogenase (acetaldehyde, NADP)
   acetaldehyde + H2O + NADP(+) -> acetate + 2 H+ + NADPH  (cytoplasm)
   Genes: ALD6 [YPL061W]

14. pyruvate decarboxylase (acetoin-forming)
   acetaldehyde + H+ + pyruvate -> (R)-acetoin + carbon dioxide  (cytoplasm)
   Genes: PDC6 [YGR087C] or PDC1 [YLR044C] or PDC5 [YLR134W]

15. alcohol dehydrogenase, (acetaldehyde to ethanol)
   acetaldehyde + H+ + NADH -> ethanol + NAD  (cytoplasm)
   Genes: ADH5 [YBR145W] or ADH1 [YOL086C]

16. acetaldehyde dehydrogenase
   acetaldehyde + H2O + NAD -> acetate + 2 H+ + NADH  (cytoplasm)
   Genes: HFD1 [YMR110C] or ALD2 [YMR170C] or ALD5 [YER073W] or ALD4 [YOR374W]
   Note: MetaNetX ID curated (PR #220) | KEGG ID curated (PR #220) | model.S(601,851) curated (PR #222)

17. hexokinase (D-fructose:ATP)
   ATP + D-fructose -> ADP + D-fructose 6-phosphate + H+  (cytoplasm)
   Genes: NGK1 [YLR446W] or HXK1 [YFR053C] or HXK2 [YGL253W]

18. glucose-6-phosphate isomerase
   D-glucose 6-phosphate <-> D-fructose 6-phosphate  (cytoplasm)
   Genes: PGI1 [YBR196C]
   Note: alternative MetaNetX ID MNXR130328 (PR #220)

19. hexokinase (D-glucose:ATP)
   ATP + D-glucose -> ADP + D-glucose 6-phosphate + H+  (cytoplasm)
   Genes: NGK1 [YLR446W] or GLK1 [YCL040W] or HXK1 [YFR053C] or HXK2 [YGL253W] or EMI2 [YDR516C]

20. hexokinase (D-mannose:ATP)
   ATP + D-mannose -> ADP + D-mannose 6-phosphate + H+  (cytoplasm)
   Genes: NGK1 [YLR446W] or HXK1 [YFR053C] or HXK2 [YGL253W]

21. phosphofructokinase (s7p)
   ATP + sedoheptulose 7-phosphate -> ADP + H+ + sedoheptulose 1,7-bisphosphate  (cytoplasm)
   Genes: PFK1 [YGR240C] and PFK2 [YMR205C]

22. pyruvate dehydrogenase
   coenzyme A + NAD + pyruvate -> acetyl-CoA + carbon dioxide + NADH  (cytoplasm)
   Genes: PDB1 [YBR221C] and PDA1 [YER178W] and LPD1 [YFL018C] and PDX1 [YGR193C] and LAT1 [YNL071W]

23. ATP:D-fructose 6-phosphotransferase
   ATP + D-fructose -> ADP + H+ + beta-D-Fructose 6-phosphate  (cytoplasm)
   Genes: NGK1 [YLR446W]
   Note: added after new annotation (PR #142)

24. ATP:beta-D-glucose 6-phosphotransferase
   ATP + beta-D-Glucose -> ADP + H+ + beta-D-Glucose 6-phosphate  (cytoplasm)
   Genes: NGK1 [YLR446W]
   Note: added after new annotation (PR #142)

25. alpha-D-Glucose 6-phosphate ketol-isomerase
   alpha-D-Glucose 6-phosphate <-> beta-D-Glucose 6-phosphate  (cytoplasm)
   Genes: YMR099C
   Note: added after new annotation (PR #142)

26. ATP:alpha-D-glucose 6-phosphotransferase
   ATP + alpha-D-Glucose -> ADP + H+ + alpha-D-Glucose 6-phosphate  (cytoplasm)
   Genes: NGK1 [YLR446W]
   Note: added after new annotation (PR #142)

27. ATP:D-glucosamine 6-phosphotransferase
   ATP + D-Glucosamine -> ADP + alpha-D-glucosamine 6-phosphate + H+  (cytoplasm)
   Genes: NGK1 [YLR446W]
   Note: added after new annotation (PR #142)

28. ATP:D-fructose 6-phosphotransferase
   ATP + beta-D-Fructose -> ADP + H+ + beta-D-Fructose 6-phosphate  (cytoplasm)
   Genes: NGK1 [YLR446W]
   Note: added after new annotation (PR #142)

Subsystem: Glycolysis / gluconeogenesis